Reactions with no subsystem in an organism that the file does not name (part 2 of 3)
Subsystem of halo_metacyc_kegg (Halo-GEM), a genome-scale metabolic model of an organism that the file does not name. It holds 643 reactions and 653 genes.

204. 23S rRNA pseudouridine1911/1915/1917 synthase, EC 5.4.99.23
   23S-rRNA-uridine1911-1915-1917 => 23S-rRNA-pseudouridine1911-1915-1917  (system)
   Genes: TD01GL003206

205. levoglucosan dehydrogenase
   levoglucosan + NAD+ <=> 3-dehydrolevoglucosan + NADH + H+  (system)
   Genes: TD01GL000917 or TD01GL003411

206. 23S rRNA m7G2069 methyltransferase, EC 2.1.1.264
   23S-rRNA-guanine-2069 + S-adenosyl-L-methionine => 23S-rRNA-N7-methylguanine-2069 + S-adenosyl-L-homocysteine  (system)
   Genes: TD01GL001122

207. thymine glycol DNA glycosylase
   H2O + a thymine glycol in DNA => thymine glycol + DNA with removed adenine mismatch leaving an AP site  (system)
   Genes: TD01GL002020

208. RNA pyrophosphohydrolase
   H2O + (5')ppp-mRNA => diphosphate + H+ + a 5'-phospho-[mRNA]  (system)
   Genes: TD01GL002548

209. glutamyl-tRNA(Gln) amidotransferase;aspartyl-tRNAAsn amidotransferase;glutamyl-tRNAGln amidotransferase, EC 6.3.5.7
   ATP + L-glutamine + L-glutamyl-tRNAGln + H2O => ADP + Charged-GLN-tRNAs + L-glutamate + H+ + phosphate  (system)
   Genes: TD01GL002357 or TD01GL002358

210. cob(I)yrinic acid a,c-diamide adenosyltransferase;cobinamide adenosyltransferase, EC 2.5.1.17
   2 ATP + 2 cob(II)yrinate a,c-diamide + Reduced-Flavoproteins => 2 adenosyl-cob(III)yrinate a,c-diamide + Oxidized-Flavoproteins + 2 triphosphate + 2 H+  (system)
   Genes: TD01GL001465 or TD01GL002370

211. inorganic triphosphatase;triphosphate phosphatase, EC 3.6.1.25
   triphosphate + H2O => diphosphate + phosphate  (system)
   Genes: TD01GL000768 or TD01GL002040

212. poly-beta-1,6-N-acetyl-D-glucosamine N-deacetylase
   CPD0-1192 + H2O => acetate + partially deacetylated poly-beta-1,6-N-acetyl-D-glucosamine  (system)
   Genes: TD01GL001852

213. carboxylesterase;carboxylic ester hydrolase, EC 3.1.1.1
   Carboxylic-esters + H2O => Alcohols + Carboxylates + H+  (system)
   Genes: TD01GL000625

214. diguanylate cyclase, EC 2.7.7.65
   2 GTP => cyclic di-3',5'-guanylate + 2 diphosphate  (system)
   Genes: TD01GL000134 or TD01GL001648 or TD01GL002455 or TD01GL002470 or TD01GL002773 or TD01GL002852 or TD01GL002860 or TD01GL003307 or TD01GL003322 or TD01GL003433 or TD01GL003500 or TD01GL003604

215. cyclic di-GMP phosphodiesterase;c-di-GMP phosphodiesterase, EC 3.1.4.52
   cyclic di-3',5'-guanylate + H2O => 5'-phosphoguanylyl(3'rarr5')guanosine + H+  (system)
   Genes: TD01GL000149 or TD01GL000320 or TD01GL002145 or TD01GL002736 or TD01GL002836 or TD01GL002857 or TD01GL002935 or TD01GL003341 or TD01GL003432 or TD01GL003485 or TD01GL003490 or TD01GL003499 or TD01GL003501 or TD01GL003706

216. 6-phosphogluconate phosphatase;6-phospho D-gluconate phosphatase;gluconate 6-phosphate phosphatase
   D-gluconate 6-phosphate + H2O => D-gluconate + phosphate  (system)
   Genes: TD01GL000045

217. 7,8-dihydro-8-oxoguanine DNA glycosylase, EC 3.2.2.23
   DNA-With-GO + H2O => 7,8-dihydro-8-oxoguanine + DNA with removed adenine mismatch leaving an AP site  (system)
   Genes: TD01GL000510

218. allothreonine acetaldehyde-lyase (glycine-forming)
   ALLO-THR => acetaldehyde + glycine  (system)
   Genes: TD01GL000423 or TD01GL002593

219. L-allo-threonine aldolase, EC 4.1.2.48, 4.1.2.49
   L-allo-threonine <=> acetaldehyde + glycine  (system)
   Genes: TD01GL000854

220. RXN-12491
   2 Cytochromes-C-Oxidized + ethanol <=> acetaldehyde + 2 A-REDUCED-TORY-PROTEIN + 2 H+  (system)
   Genes: TD01GL003455
   Evidence: PMID 16567634

221. cytochrome c peroxidase, EC 1.11.1.5
   2 A-REDUCED-TORY-PROTEIN + hydrogen peroxide + 2 H+ => 2 Cytochromes-C-Oxidized + 2 H2O  (system)
   Genes: TD01GL001708

222. RXN-12876
   L-ascorbate + 2 Cytochromes-C-Oxidized => 2 A-REDUCED-TORY-PROTEIN + L-dehydro-ascorbate + H+  (system)

223. phenylserine aldolase, EC 4.1.2.26
   L-threo-3-phenylserine <=> benzaldehyde + glycine  (system)
   Genes: TD01GL000854

224. 4-hydroxy-L-threonine aldolase, EC 4.1.2.48
   4-hydroxy-L-threonine <=> glycine + glycolaldehyde  (system)
   Genes: TD01GL000854

225. 5,10-methylenetetrahydromethanopterin:glycine hydroxymethyltransferase
   glycine + 5,10-methylene-tetrahydromethanopterin + H2O <=> L-serine + tetrahydromethanopterin  (system)
   Genes: TD01GL002593 or TD01GL000423

226. tryptophan synthase, EC 4.2.1.20
   (1S,2R)-1-C-(indol-3-yl)glycerol 3-phosphate + L-serine => D-glyceraldehyde 3-phosphate + L-tryptophan + H2O  (system)
   Genes: TD01GL001634 or TD01GL001635

227. serine deaminase;L-serine ammonia-lyase;L-serine deaminase;L-serine dehydratase, EC 4.3.1.17
   L-serine => ammonium + pyruvate  (system)
   Genes: TD01GL000429 or TD01GL002900

228. Glycodeoxycholate amidohydrolase, EC 3.5.1.24
   Glycodeoxycholate + H2O <=> deoxycholate + glycine  (system)
   Genes: TD01GL003713 or TD01GL002190 or TD01GL003483

229. Taurodeoxycholate amidohydrolase, EC 3.5.1.24
   taurodeoxycholate + H2O <=> deoxycholate + taurine  (system)
   Genes: TD01GL003713 or TD01GL002190 or TD01GL003483

230. AMP kinase (GTP), EC 2.7.4.4
   AMP + GTP <=> ADP + GDP  (system)
   Genes: TD01GL003061
   Evidence: PMID 8650159

231. 23S rRNA m3Psi1915 methyltransferase, EC 2.1.1.177
   23S-rRNA-pseudouridine1915 + S-adenosyl-L-methionine => 23S-rRNA-N3-methylpseudouridine1915 + S-adenosyl-L-homocysteine + H+  (system)
   Genes: TD01GL001562

232. 23S rRNA m1G745 methyltransferase, EC 2.1.1.187
   23S-rRNA-guanine-745 + S-adenosyl-L-methionine => 23S-rRNA-N1-methylguanine745 + S-adenosyl-L-homocysteine + H+  (system)
   Genes: TD01GL000830

233. deoxyribodipyrimidine photolyase, EC 4.1.99.3
   a dimer of adjacent 2'-deoxycytidines in DNA + hn => two adjacent 2'-deoxycytidines in DNA  (system)
   Genes: TD01GL000156

234. phenylalanyl-tRNAmdashprotein transferase, EC 2.3.2.6
   Charged-PHE-tRNAs + (2S)-5-{[amino(iminio)methyl]amino}-2-ammoniopentanoyl => L-phenylalanyl-L-arginyl-Protein + PHE-tRNAs + H+  (system)
   Genes: TD01GL001112

235. ADP-ribose pyrophosphatase;ADP-ribose pyrophosphohydrolase;ADP-sugar pyrophosphatase, EC 3.6.1.53, 3.6.1.13
   ADP-D-ribose + H2O => AMP + ribose-5-phosphate + 2 H+  (system)
   Genes: TD01GL002419

236. homoserine racemase
   L-homoserine <=> D-homoserine  (system)
   Genes: TD01GL001003

237. tRNA(m5U54)methyltransferase, EC 2.1.1.35
   S-adenosyl-L-methionine + 16S rRNA uracil => S-adenosyl-L-homocysteine + H+ + a 5-methyluracil54 in tRNA  (system)
   Genes: TD01GL001118

238. tRNAIle-lysidine synthetase, EC 6.3.4.19
   ATP + 16S rRNA cytosine + L-lysine => AMP + Lysidine-tRNA-Ile2 + diphosphate + 2 H+  (system)
   Genes: TD01GL000540

239. protein-glutamine N-methyltransferase, EC 2.1.1.298
   -Gln- + S-adenosyl-L-methionine => S-adenosyl-L-homocysteine + H+ + N(5)-methyl-L-glutamine residue  (system)
   Genes: TD01GL001166

240. peptide deformylase, EC 3.5.1.88
   (2S)-2-(formylamino)-4-(methylthio)butanoyl + H2O => formate + (2S)-2-ammonio-4-(methylsulfanyl)butanoyl  (system)
   Genes: TD01GL000636

241. tRNA Cm32 methyltransferase, EC 2.1.1.200, 2.1.1.205
   Cytidine-32-tRNAs + S-adenosyl-L-methionine => 2-O-Methylcytidine-32-tRNAs + S-adenosyl-L-homocysteine + H+  (system)
   Genes: TD01GL000666 or TD01GL002062

242. N-acetyl-D-glucosamine 1-kinase, EC 2.7.1.162, 2.7.1.221
   ATP + N-Acetyl-D-glucosamine => ADP + N-acetyl-alpha-D-glucosamine 1-phosphate + H+  (system)
   Genes: TD01GL002917

243. EF-P-Lys34 hydroxylase
   3-methylcrotonoyl-CoA-carboxylase-lysine + NADPH + oxygen + H+ => EF-P-lysyl-hydroxylysine + NADP+ + H2O  (system)
   Genes: TD01GL001312

244. m7GTP pyrophosphatase
   m7GTP + H2O => N7-methylguanosine 5'-phosphate + diphosphate + H+  (system)
   Genes: TD01GL002272

245. 23S rRNA pseudouridine2457 synthase, EC 5.4.99.20
   23S-rRNA-uridine2457 => 23S-rRNA-pseudouridine2457  (system)
   Genes: TD01GL001106

246. 3'-phosphomonoesterase
   3-Prime-Phosphate-Terminated-DNAs + H2O => 3-Hydroxy-Terminated-DNAs + phosphate  (system)
   Genes: TD01GL002240

247. DNA ligase, EC 6.5.1.6, 6.5.1.2
   3-Hydroxy-Terminated-DNAs + 5-Phospho-terminated-DNAs + NAD+ => AMP + DNA-N + beta-nicotinamide D-ribonucleotide + H+  (system)
   Genes: TD01GL000056 or TD01GL000760

248. GTPase;GTPase, ribosome-stimulated;GTP phosphatase;GTP phosphohydrolase;GTP triphosphatase, EC 3.6.5.1, 3.6.5.2, 3.6.5.3, 3.6.5.4, 3.6.5.5, 3.6.5.6, 3.6.1.15
   GTP + H2O => GDP + H+ + phosphate  (system)
   Genes: TD01GL000170 or TD01GL000185 or TD01GL000186 or TD01GL000653 or TD01GL002227 or TD01GL002230 or TD01GL002375 or TD01GL002384 or TD01GL002955 or TD01GL003340

249. leucine racemase, EC 5.1.1.10
   L-leucine <=> D-leucine  (system)
   Genes: TD01GL002444

250. cobalamin adenosyltransferase, EC 2.5.1.17
   2 ATP + 2 cob(II)alamin + Reduced-Flavoproteins => 2 adenosylcobalamin + Oxidized-Flavoproteins + 2 triphosphate + 2 H+  (system)
   Genes: TD01GL001465 or TD01GL002370

251. lysine 2,3-aminomutase
   L-lysine <=> (R)-beta-lysine  (system)
   Genes: TD01GL002389

252. EF-P-lysine lysyltransferase
   ATP + (R)-beta-lysine + 3-methylcrotonoyl-CoA-carboxylase-lysine => AMP + EF-P-lysyl-lysine + diphosphate + H+  (system)
   Genes: TD01GL002387

253. ATPase;ATP phosphatase;RadD ATPase;ATP triphosphatase, EC 3.6.1.15, 3.6.1.3
   ATP + H2O => ADP + H+ + phosphate  (system)
   Genes: TD01GL001180 or TD01GL003097

254. 23S rRNA 2'-O-ribose G2251 methyltransferase, EC 2.1.1.185
   23S-rRNA-guanine-2551 + S-adenosyl-L-methionine => 2-O-methylguanosine2251 in 23S rRNA + S-adenosyl-L-homocysteine + H+  (system)
   Genes: TD01GL002657

255. Protein-L-isoaspartate(D-aspartate) O-methyltransferase;L-isoaspartate protein carboxylmethyltransferase, EC 2.1.1.77
   PROTEIN-L-BETA-ISOASPARTATES + S-adenosyl-L-methionine => S-adenosyl-L-homocysteine + PROTEIN-L-BETA-ISOSPARTATE-METHYL-ESTERS  (system)
   Genes: TD01GL002926

256. muramoyl pentapeptide carboxypeptidase;muramoylpentapeptide carboxypeptidase, EC 3.4.17.8, 3.4.16.4
   UDP-N-acetyl-alpha-D-muramoyl-L-alanyl-gamma-D-glutamyl-meso-2,6-diaminopimeloyl-D-alanyl-D-alanine + H2O => D-alanine + UDP-N-acetylmuramoyl-L-alanyl-gamma-D-glutamyl-meso-2,6-diaminopimeloyl-D-alanine  (system)
   Genes: TD01GL000214 or TD01GL001567

257. 16S rRNA m7G527 methyltransferase, EC 2.1.1.170
   16S-rRNA-guanine-527 + S-adenosyl-L-methionine => 16S-rRNA-N7-methylguanine527 + S-adenosyl-L-homocysteine  (system)
   Genes: TD01GL003789

258. adenine glycosylase, EC 3.2.2.31
   DNA with A-GO mismatch + H2O => adenine + DNA with removed adenine mismatch leaving an AP site  (system)
   Genes: TD01GL003182

259. tRNA (5-methoxycarbonylmethoxyuridine)-ribose methyltransferase
   5-methoxycarbonylmethoxyU34-tRNA + S-adenosyl-L-methionine => S-adenosyl-L-homocysteine + H+ + a 5-(methoxycarbonylmethoxy)-2'-O-methyluridine34 in tRNA  (system)
   Genes: TD01GL003765

260. tRNA (cytidine-2'-O)-ribose methyltransferase, EC 2.1.1.207
   Cytidine-34-tRNAs + S-adenosyl-L-methionine => 2-O-Methylcytidine-34-tRNAs + S-adenosyl-L-homocysteine + H+  (system)
   Genes: TD01GL003765

261. tRNA pseudouridine55 synthase, EC 5.4.99.25
   a tRNA uridine55 => a pseudouridine55 in tRNA  (system)
   Genes: TD01GL000363

262. sulfoquinovosidase, EC 3.2.1.199
   SULFOQUINOVOSYLDIACYLGLYCEROL + H2O => 1,2-Diacyl-sn-glycerol + 6-sulfo-alpha-D-quinovose  (system)
   Genes: TD01GL002083

263. phenylarsenite oxide oxygenase
   phenylarsenite + NADPH + oxygen => phenylarsonate + NADP+ + H2O  (system)
   Genes: TD01GL001297

264. protein-methionine-S-oxide reductase, EC 1.8.4.12
   (2S)-2-amino-4-[(R)-methylsulfinyl]butanoic acid residue + Red-Thioredoxin => Ox-Thioredoxin + Protein-L-methionine + H2O  (system)
   Genes: TD01GL001130 or TD01GL002558

265. alcohol dehydrogenase, EC 1.1.2.8
   2 Cytochromes-C550-Ox + Primary-Alcohols => Aldehydes + 2 Cytochromes-C550-Red + 2 H+  (system)
   Genes: TD01GL003455

266. chemotaxis protein methyltransferase, EC 2.1.1.80
   Glu(-) + S-adenosyl-L-methionine => S-adenosyl-L-homocysteine + L-glutamate O(5)-methyl ester residue  (system)
   Genes: TD01GL000121 or TD01GL003319

267. dihydropyrimidinase;hydantoin amidohydrolase, EC 3.5.2.2
   hydantoin + H2O <=> N-carbamoylglycine + H+  (system)
   Genes: TD01GL003345
   Evidence: PMID 13428761

268. Ap3A synthetase
   ADP + ATP + H+ => P1,P3-bis(5'-adenosyl) triphosphate + diphosphate  (system)
   Genes: TD01GL000483

269. endo-poly-beta-1,6-D-glucosamine hydrolase
   a partially deacetylated poly-beta-1,6-N-acetyl-D-glucosamine I + H2O => a partially deacetylated poly-beta-1,6-N-acetyl-D-glucosamine (fragment 1) + a partially deacetylated poly-beta-1,6-N-acetyl-D-glucosamine (fragment 2)  (system)
   Genes: TD01GL001852

270. glutamine racemase, EC 5.1.1.10
   L-glutamine <=> D-glutamine  (system)
   Genes: TD01GL002444

271. D-Glutamine amidohydrolase, EC 3.5.1.35
   D-glutamine + H2O <=> ammonium + D-glutamate  (system)
   Genes: TD01GL001524

272. protein disulfide oxidoreductase
   a [disulfide-bond carrier protein] carrying a disulfide bond + Protein-Red-Disulfides => Protein-Ox-Disulfides + a [disulfide-bond carrier protein] with reduced L-cysteine residues  (system)
   Genes: TD01GL000342

273. 5'-ribonucleotidase;pyrimidine 5'-nucleotidase;nucleoside 5'-monophosphate phosphatase;ribonucleoside monophosphate phosphohydrolase;UMP phosphatase, EC 3.1.3.5
   Ribonucleoside-Monophosphates + H2O => phosphate + Ribonucleosides  (system)
   Genes: TD01GL000254 or TD01GL002927

274. beta-ketoacyl [acyl-carrier protein] synthase;3-oxoacyl-[acyl-carrier-protein] synthase, EC 2.3.1.41
   Long-Chain-Acyl-ACPs + Malonyl-acyl-carrierprotein- + H+ => Acyl carrier protein + CO2 + a long-chain 3-ketoacyl-[acp]  (system)
   Genes: TD01GL000147

275. methionine sulfoxide reductase;methionine-S-sulfoxide reductase, EC 1.8.4.13
   L-methionine-(S)-S-oxide + Red-Thioredoxin => L-methionine + Ox-Thioredoxin + H2O  (system)
   Genes: TD01GL001864 or TD01GL002820

276. furfural reductase;NADH-dependent furfural reductase;furfuryl:NAD+oxidoreductase
   furfural + NADH + H+ => furfuryl alcohol + NAD+  (system)
   Genes: TD01GL002994

277. FMN phosphatase, EC 3.1.3.102
   FMN + H2O => phosphate + riboflavin  (system)
   Genes: TD01GL003699

278. 23S rRNA m5C1962 methyltransferase, EC 2.1.1.191
   23S-rRNA-cytosine-1962 + S-adenosyl-L-methionine => 23S-rRNA-5-methylcytosine1962 + S-adenosyl-L-homocysteine + H+  (system)
   Genes: TD01GL000511

279. 16S rRNA 2'-O-ribose C1402 methyltransferase, EC 2.1.1.198
   16S rRNA cytosine + S-adenosyl-L-methionine => 16S-rRNA-2-O-methylcytidine1402 + S-adenosyl-L-homocysteine + H+  (system)
   Genes: TD01GL002310

280. N-ethylglycine oxidase, EC 1.4.3.19
   N-ethylglycine + oxygen + H+ + H2O => ethylamine + glyoxylate + hydrogen peroxide  (system)
   Genes: TD01GL003211
   Evidence: PMID 11744710, 9827558

281. protein-(glutamine-N5) methyltransferase, EC 2.1.1.297
   -Gln- + S-adenosyl-L-methionine => S-adenosyl-L-homocysteine + H+ + N(5)-methyl-L-glutamine residue  (system)
   Genes: TD01GL001190

282. cAMP phosphodiesterase, EC 3.1.4.53
   cyclic-AMP + H2O => AMP + H+  (system)
   Genes: TD01GL002417

283. lipoyl-protein ligase
   Gcv-H + Lipoyl-ACP => Acyl carrier protein + PROTEIN-LIPOYLLYSINE + H+  (system)
   Genes: TD01GL001569

284. DNA-AP site lyase, EC 4.2.99.18
   DNA containing an apurinic/apyrimidinic site => 3-terminal-unsaturated-sugars + 5-Phospho-terminated-DNAs + H+  (system)
   Genes: TD01GL001891 or TD01GL002020

285. ornithine succinyltransferase, EC 2.3.1.109
   L-ornithine + succinyl-CoA => CoA + N2-succinyl-L-ornithine + H+  (system)
   Genes: TD01GL002786

286. flavodoxin-NADP+ oxidoreductase;flavodoxin-NADP oxidoreductase;flavodoxin-NADP+ reductase, EC 1.19.1.1
   NADP+ + Reduced-flavodoxins <=> NADPH + Oxidized-flavodoxins + H+  (system)
   Genes: TD01GL003656

287. NADH pyrophosphatase, EC 3.6.1.22
   NADH + H2O => AMP + reduced beta-nicotinamide D-ribonucleotide + 2 H+  (system)
   Genes: TD01GL001773

288. (R)-lipoate reductase
   dihydrolipoate + NAD+ <=> (R)-lipoate + NADH + H+  (system)
   Genes: TD01GL001060
   Evidence: PMID 8769129

289. N-acetyl-D-galactosamine 1-kinase, EC 2.7.1.162, 2.7.1.157
   ATP + N-acetyl-D-galactosamine => ADP + N-acetyl-alpha-D-galactosamine 1-phosphate + H+  (system)
   Genes: TD01GL002917

290. flavin transferase, EC 2.7.1.180
   FAD + -Thr- => AMP + Protein-flavinated-threonines  (system)
   Genes: TD01GL003774
   Evidence: PMID 23558683

291. cysteine sulfinate desulfinase
   3-sulfino-L-alanine + H2O => L-alanine + H+ + sulfite  (system)
   Genes: TD01GL001339

292. NADH cupric reductase
   2 Cu2+ + NADH => 2 Cu+ + NAD+ + H+  (system)
   Genes: TD01GL001223

293. pentanoate-CoA ligase, EC 6.2.1.2
   ATP + CoA + pentanoate => AMP + pentanoyl-CoA + diphosphate  (system)
   Genes: TD01GL000570

294. barley leucine aminopeptidase;acidic-leucine aminopeptidase;neutral leucine aminopeptidase;acidic leucine aminopeptidase;cytosolic leucyl aminopeptidase, EC 3.4.11.9, 3.4.11.1
   Protein-With-N-Terminal-X-Pro + H2O => Amino-Acids-20 + H+ + Protein-With-N-Terminal-Pro  (system)
   Genes: TD01GL000591

295. lipid hydroperoxide peroxidase;Peroxiredoxin-1;peroxiredoxin;thiol peroxidase;thioredoxin-dependent peroxiredoxin
   Alkyl-Hydro-Peroxides + Red-Thioredoxin => Alcohols + Ox-Thioredoxin + H2O  (system)
   Genes: TD01GL000909 or TD01GL001016 or TD01GL003088

296. tRNA-dihydrouridine16 synthase;tRNA-dihydrouridine synthase
   NADPH + H+ + a tRNA containing uridine => NADP+ + a tRNA containing 5,6-dihydrouridine  (system)
   Genes: TD01GL000743 or TD01GL001046 or TD01GL002045
   Evidence: PMID 11983710

297. glutathione exporter
   ATP + H2O => ADP + H+ + phosphate  (system)
   Genes: TD01GL001705 or TD01GL001706

298. methionine-(R)-sulfoxide reductase;methionine sulfoxide reductase, EC 1.8.4.14
   L-methionine-(R)-S-oxide + Red-Thioredoxin => L-methionine + Ox-Thioredoxin + H2O  (system)
   Genes: TD01GL001130 or TD01GL001660 or TD01GL002558

299. methylphosphotriester-DNA-protein-cysteine S methyltransferase
   PROT-CYS + a DNA methyl phosphotriester => DNA-N + H+ + Protein-S-methyl-L-cysteine  (system)
   Genes: TD01GL001523

300. serine/threonine protein kinase, EC 2.7.11.21, 2.7.11.22, 2.7.11.13, 2.7.11.1, 2.7.11.17, 2.7.11.12
   ATP + Protein-L-serine-or-L-threonine => ADP + H+ + Protein-Ser-or-Thr-phosphate  (system)
   Genes: TD01GL002051 or TD01GL002666

301. tRNA m6t6A37 methyltransferase
   N6-L-threonylcarbamoyladenine37-tRNAs + S-adenosyl-L-methionine => S-adenosyl-L-homocysteine + N6-met-threonylcarbamoyl-A37-tRNAs + H+  (system)
   Genes: TD01GL003067

302. 23S rRNA pseudouridine2605 synthase, EC 5.4.99.22
   23S-rRNA-uridine2605 => 23S-rRNA-pseudouridine2605  (system)
   Genes: TD01GL003094

303. protein-methionine-S-oxide reductase, EC 1.8.4.11
   (2S)-2-amino-4-[(S)-methylsulfinyl]butanoic acid residue + Red-Thioredoxin => Ox-Thioredoxin + Protein-L-methionine + H2O  (system)
   Genes: TD01GL001864 or TD01GL002820

304. 23S rRNA 2'-O-ribose U2552 methyltransferase, EC 2.1.1.166
   23S-rRNA-uridine-2552 + S-adenosyl-L-methionine => 23S-rRNA-2-O-methyluridine2552 + S-adenosyl-L-homocysteine + H+  (system)
   Genes: TD01GL000354

305. O6-alkylguanine-DNA-alkyltransferase;O-6-methylguanine-DNA methyltransferase, EC 2.1.1.63
   DNA (CONTAINING 6-O-METHYLGUANINE) + PROT-CYS => DNA-Guanines + Protein-S-methyl-L-cysteine  (system)
   Genes: TD01GL001523

306. 16S rRNA m2G1516 methyltransferase, EC 2.1.1.242
   16S-rRNA-guanine1516 + S-adenosyl-L-methionine => 16S-rRNA-N2methylguanine1516 + S-adenosyl-L-homocysteine + H+  (system)
   Genes: TD01GL003059

307. glutamyl-tRNAGln amidotransferase;anspartyl-tRNA(Asn) amidotransferase, EC 6.3.5.6
   ATP + L-glutamine + L-aspartyl-tRNAAsn + H2O => ADP + Charged-ASN-tRNAs + L-glutamate + H+ + phosphate  (system)
   Genes: TD01GL002357 or TD01GL002358

308. deoxyribodipyrimidine photolyase, EC 4.1.99.3
   an intrastrand non-adjacent cyclobutane thymidine dimer in DNA + hn => a DNA with nonadjacent thymidines  (system)
   Genes: TD01GL000156

309. 3'-phosphodiesterase
   H2O + a [DNA]-nucleotide-3'-phosphoglycolate => 3-Hydroxy-Terminated-DNAs + 2-phosphoglycolate + H+  (system)
   Genes: TD01GL002240

310. biotin-ATP ligase, EC 6.3.4.15
   ATP + biotin + H+ => biotinyl-5'-adenylate + diphosphate  (system)
   Genes: TD01GL000171

311. apurinic/apyrimidinic endonuclease
   DNA containing an apurinic/apyrimidinic site + H2O => 3-Hydroxy-Terminated-DNAs + 5'dRP-DNA  (system)
   Genes: TD01GL002240
   Evidence: PMID 10677682, 10946230

312. thiol-disulfide exchange
   a [protein disulfide isomerase] carrying a disulfide bond + Red-Thioredoxin => Ox-Thioredoxin + a [protein disulfide isomerase] with reduced L-cysteine residues  (system)
   Genes: TD01GL002041

313. protein-histidine pros kinase;protein-histidine pros-kinase, EC 2.7.13.1
   ATP + -His- => ADP + H+ + Hpr-pi-phospho-L-histidines  (system)
   Genes: TD01GL001431 or TD01GL003125 or TD01GL003482

314. cobinamide adenosyltransferase, EC 2.5.1.17
   2 ATP + 2 cob(II)inamide + Reduced-Flavoproteins => 2 adenosylcobinamide + Oxidized-Flavoproteins + 2 triphosphate + 2 H+  (system)
   Genes: TD01GL001465 or TD01GL002370

315. O-4-methylthymine-DNA methyltransferase;O4-methylthymine-DNA methyltransferase, EC 2.1.1.63
   CPD-19186 + PROT-CYS => Protein-S-methyl-L-cysteine + a thymine in DNA  (system)
   Genes: TD01GL001523

316. L-arginine transporter, EC 7.4.2.1
   ATP + H2O => ADP + H+ + phosphate  (system)
   Genes: TD01GL001620 or TD01GL001621 or TD01GL001622 or TD01GL001806 or TD01GL002681 or TD01GL002682 or TD01GL002683 or TD01GL002685

317. molybdate ABC transporter;transport of molybdate, EC 7.3.2.5
   ATP + H2O => ADP + H+ + phosphate  (system)
   Genes: TD01GL001218 or TD01GL001219 or TD01GL001220 or TD01GL001221 or TD01GL003011 or TD01GL003012

318. norfloxacin:Na+ antiport
   <=>
   Genes: TD01GL001311

319. transport of lipopolysaccharide, EC 7.5.2.5
   ATP + H2O => ADP + H+ + phosphate  (system)
   Genes: TD01GL000592 or TD01GL000593 or TD01GL002341

320. D-glucosamine PTS permease, EC 2.7.1.191
   GLUM + Hpr-pi-phospho-L-histidines => D-Glucosamine phosphate + -His-  (system)
   Genes: TD01GL001072

321. D-aminoacyl-tRNA deacylase, EC 3.1.1.96
   D-aminoacyl-tRNAs + H2O => D-Amino-Acids + H+ + an uncharged tRNA  (system)
   Genes: TD01GL003688

322. 1-monoacylglycerol acylhydrolase;monoacylglycerol lipase;Monoglyceride lipase, EC 3.1.1.23
   1-Acyl-sn-glycerols + H2O => Fatty-Acids + glycerol + H+  (system)
   Genes: TD01GL001818

323. rxn11883
   1-(1-hydroxyalkyl)-sn-glycerol <=> Aldehyde + glycerol  (system)

324. lanthionine ABC transporter
   ATP + H2O => ADP + H+ + phosphate  (system)
   Genes: TD01GL001623 or TD01GL002680 or TD01GL003254 or TD01GL003255 or TD01GL003256

325. K+:H+ antiporter;K+ : H+ antiporter KefC;Na+/K+:H+ antiporter ChaA;K+ : H+ antiporter KefB
   <=>
   Genes: TD01GL002212

326. L-leucine transport;transport of L-leucine, EC 7.4.2.2
   ATP + H2O => ADP + H+ + phosphate  (system)
   Genes: TD01GL000164 or TD01GL000166 or TD01GL000167 or TD01GL000168 or TD01GL002199 or TD01GL002200 or TD01GL003605 or TD01GL003606 or TD01GL003608

327. ethidium efflux pump
   =>
   Genes: TD01GL001036 or TD01GL001039 or TD01GL001201

328. transport of L-isoleucine, EC 7.4.2.2
   ATP + H2O => ADP + H+ + phosphate  (system)
   Genes: TD01GL000164 or TD01GL000166 or TD01GL000167 or TD01GL000168 or TD01GL002199 or TD01GL002200 or TD01GL003605 or TD01GL003606 or TD01GL003608

329. cobinamide ABC transporter, EC 7.6.2.8
   ATP + H2O => ADP + H+ + phosphate  (system)
   Genes: TD01GL001455 or TD01GL001456 or TD01GL003407

330. alkyl hydroperoxide reductase
   Alkyl-Hydro-Peroxides + NADH + H+ => Alcohols + NAD+ + H2O  (system)
   Genes: TD01GL001193 or TD01GL001194

331. L-glutamate:H+ symporter
   <=>
   Genes: TD01GL001240

332. uracil:H+ symporter;uracil:H+ symporter UraA
   <=>
   Genes: TD01GL001670

333. long-chain fatty acid outer membrane porin bacteriophage T2 binding
   =>
   Genes: TD01GL000477

334. N-acetyl-DL-methionine transport
   ATP + H2O => ADP + H+ + phosphate  (system)
   Genes: TD01GL000499 or TD01GL001661 or TD01GL001662 or TD01GL001663 or TD01GL001757

335. transport of beta-D-galactofuranose, EC 7.5.2.9
   ATP + H2O => ADP + H+ + phosphate  (system)
   Genes: TD01GL003417 or TD01GL003418

336. transport of adenine
   <=>
   Genes: TD01GL000349 or TD01GL001665

337. Cd2+:H+ antiporter;Cd2+ export
   =>
   Genes: TD01GL003776

338. N-ethylmaleimide reductase
   N-ethylmaleimide + NADPH + H+ => N-ethylsuccinimide + NADP+  (system)
   Genes: TD01GL003383

339. decanoate efflux pump
   =>
   Genes: TD01GL001036 or TD01GL001039 or TD01GL001201

340. transport of L-glutamine, EC 7.4.2.1
   ATP + H2O => ADP + H+ + phosphate  (system)
   Genes: TD01GL000772 or TD01GL000773 or TD01GL000774 or TD01GL001813 or TD01GL003791 or TD01GL003792 or TD01GL003793

341. bicozamycin:H+ antiporter
   <=>
   Genes: TD01GL000805 or TD01GL001284 or TD01GL003552

342. nitroimidazole export
   =>
   Genes: TD01GL001697

343. chenodeoxycholate efflux pump
   =>
   Genes: TD01GL001036 or TD01GL001039 or TD01GL001201

344. ferric dihyroxybenzoylserine outer membrane transporter
   =>
   Genes: TD01GL002878 or TD01GL002881

345. transport of L-phenylalanine;L-phenylalanine transport, EC 7.4.2.2
   ATP + H2O => ADP + H+ + phosphate  (system)
   Genes: TD01GL000164 or TD01GL000166 or TD01GL000167 or TD01GL000168 or TD01GL002199 or TD01GL002200 or TD01GL003605 or TD01GL003606 or TD01GL003608

346. 16S rRNA m62A1518,m62A1519 dimethyltransferase, EC 2.1.1.182
   16S-rRNA-adenine1518-adenine1519 + 4 S-adenosyl-L-methionine => 16S-rRNA-N6-dimethyladenine1518-1519 + 4 S-adenosyl-L-homocysteine + 4 H+  (system)
   Genes: TD01GL002913

347. sulfate  ABC transporter;sulfate ABC transporter, EC 7.3.2.3
   ATP + H2O => ADP + H+ + phosphate  (system)
   Genes: TD01GL001218 or TD01GL001219 or TD01GL001220 or TD01GL001221 or TD01GL003011

348. transport of phosphate, EC 7.3.2.1
   ATP + H2O => ADP + H+ + phosphate  (system)
   Genes: TD01GL001289 or TD01GL003732

349. novobiocin efflux pump
   =>
   Genes: TD01GL001036 or TD01GL001037 or TD01GL002553 or TD01GL002880

350. L-homoserine lactone:H+ antiport
   <=>
   Genes: TD01GL002962

351. maltotriose ABC transporter, EC 7.5.2.1
   ATP + H2O => ADP + H+ + phosphate  (system)
   Genes: TD01GL000557 or TD01GL001029 or TD01GL001081 or TD01GL001414 or TD01GL001423 or TD01GL001434 or TD01GL001435 or TD01GL001436

352. L-valine exporter
   <=>
   Genes: TD01GL002833

353. purine nucleoside phosphoramidase
   GMP-N-epsilon-(N-alpha-acetyl lysine methyl ester) 5'-phosphoramidate + H2O => N-alpha-acetyl lysine methyl ester + GMP  (system)
   Genes: TD01GL002628

354. Zn2+ export;Zn2+:H+ antiporter
   =>
   Genes: TD01GL003776

355. arginine racemase, EC 5.1.1.9
   L-arginine <=> D-arginine  (system)
   Genes: TD01GL002444

356. cefoperazone ABC exporter, EC 7.6.2.2
   ATP + H2O => ADP + H+ + phosphate  (system)
   Genes: TD01GL001132 or TD01GL003280

357. putrescine/spermidine ABC transporter, EC 7.6.2.11
   ATP + H2O => ADP + H+ + phosphate  (system)
   Genes: TD01GL003167 or TD01GL003311 or TD01GL003428

358. export of L-cysteine;cysteine exporter
   =>
   Genes: TD01GL003009

359. 16S rRNA m5C967 methyltransferase, EC 2.1.1.176
   16S-rRNA-cytosine967 + S-adenosyl-L-methionine => 16S-rRNA-5-O-methylcytosine967 + S-adenosyl-L-homocysteine + H+  (system)
   Genes: TD01GL000634

360. NADH:menaquinone oxidoreductase
   Menaquinones + NADH + H+ => MQH2 + NAD+  (system)
   Genes: TD01GL001223

361. transport of L-aspartate, EC 7.4.2.1
   ATP + H2O => ADP + H+ + phosphate  (system)
   Genes: TD01GL002413 or TD01GL003642 or TD01GL003643

362. thiol-disulfide exchange
   CPLX0-8004 + a reduced thioredoxin 1 => CPLX-9344 + an oxidized thioredoxin 1  (system)
   Genes: TD01GL002041

363. L-threonine:H+ antiporter
   <=>
   Genes: TD01GL002962

364. nalidixate efflux pump
   =>
   Genes: TD01GL001036

365. tetraphenylphosphonium:Na+ antiport
   <=>
   Genes: TD01GL001311

366. canavanine exporter
   =>
   Genes: TD01GL000853

367. fumarate transporter;transport of fumarate
   <=>
   Genes: TD01GL002946

368. p-aminobenzoyl glutamate:H+ symporter
   <=>
   Genes: TD01GL002902

369. transport of L-valine, EC 7.4.2.2
   ATP + H2O => ADP + H+ + phosphate  (system)
   Genes: TD01GL000164 or TD01GL000166 or TD01GL000167 or TD01GL000168 or TD01GL002199 or TD01GL002200 or TD01GL003605 or TD01GL003606 or TD01GL003608

370. gentamicin efflux pump
   =>
   Genes: TD01GL001036

371. maltose ABC transporter, EC 7.5.2.1
   ATP + H2O => ADP + H+ + phosphate  (system)
   Genes: TD01GL000557 or TD01GL001029 or TD01GL001081 or TD01GL001414 or TD01GL001423 or TD01GL001434 or TD01GL001435 or TD01GL001436

372. ferric coprogen ABC transporter
   ATP + H2O => ADP + H+ + phosphate  (system)
   Genes: TD01GL000229 or TD01GL000847 or TD01GL000852 or TD01GL003408 or TD01GL003663

373. calcium-transporting ATPase;plasma membrane Ca2+-ATPase;plasma membrane calcium-transporting ATPase;plastid envelope ATPase;calmodulin-stimulated calcium-ATPase, EC 7.2.2.10
   ATP + H2O => ADP + H+ + phosphate  (system)
   Genes: TD01GL001923

374. nitrite transporter NirC;transport of nitrite
   =>
   Genes: TD01GL002117

375. L-amino acid exporter
   =>
   Genes: TD01GL002978

376. proline:Na+ symporter
   <=>
   Genes: TD01GL001348 or TD01GL001350

377. transport of poly-beta-1,6-N-acetyl-D-glucosamine
   =>
   Genes: TD01GL001853

378. L-methionine S-oxide transport
   ATP + H2O => ADP + H+ + phosphate  (system)
   Genes: TD01GL000499 or TD01GL001661 or TD01GL001662 or TD01GL001663 or TD01GL001757

379. transport of N-acetyl-beta-D-glucosamine(anhydrous)-N-acetylmuramate
   <=>
   Genes: TD01GL002152

380. SDS efflux pump
   =>
   Genes: TD01GL001036 or TD01GL001037 or TD01GL002553 or TD01GL002880

381. L-arabinose exporter
   <=>
   Genes: TD01GL003755

382. enterobactin efflux pump
   =>
   Genes: TD01GL001036 or TD01GL001039 or TD01GL001201

383. transport of L-glutamate, EC 7.4.2.1
   ATP + H2O => ADP + H+ + phosphate  (system)
   Genes: TD01GL002413 or TD01GL003642 or TD01GL003643

384. methionine aminopeptidase, EC 3.4.11.18
   Protein-With-N-Terminal-Met + H2O => L-methionine + N-Terminal amino acid  (system)
   Genes: TD01GL000522

385. L-cysteine exporter
   ATP + H2O => ADP + H+ + phosphate  (system)
   Genes: TD01GL001705 or TD01GL001706

386. L-cystine ABC transporter, EC 7.4.2.12
   ATP + H2O => ADP + H+ + phosphate  (system)
   Genes: TD01GL001623 or TD01GL002680 or TD01GL003254 or TD01GL003255 or TD01GL003256

387. polyphenol oxidase, EC 1.10.3.2
   2 syringaldazine + oxygen => 2 tetramethoxy azobismethylene quinine + 2 H2O  (system)
   Genes: TD01GL003205

388. djenkolate ABC transporter
   ATP + H2O => ADP + H+ + phosphate  (system)
   Genes: TD01GL001623 or TD01GL002680 or TD01GL003254 or TD01GL003255 or TD01GL003256

389. Fe2+:H+ antiporter
   <=>
   Genes: TD01GL003776

390. xanthine:H+ symporter XanQ;xanthine:H+ symporter XanP
   <=>
   Genes: TD01GL001371

391. Transport of a dipeptide, EC 7.4.2.9
   ATP + H2O => ADP + H+ + phosphate  (system)
   Genes: TD01GL000688 or TD01GL001093 or TD01GL001547 or TD01GL001549 or TD01GL001550 or TD01GL001551

392. endolytic murein transglycosylase
   a nascent peptidoglycan (meso-DAP containing) => a mature peptidoglycan with (L-alanyl-gamma-D-glutamyl-meso-2,6-diaminopimeloyl-D-alanine) tetrapeptide + a nascent peptidoglycan (meso-DAP containing) with GlcNAc terminus  (system)
   Genes: TD01GL002263

393. acriflavin efflux pump;acriflavine efflux pump
   =>
   Genes: TD01GL001036 or TD01GL001039 or TD01GL001201

394. transport of ferric enterobactin, EC 7.2.2.17
   ATP + H2O => ADP + H+ + phosphate  (system)
   Genes: TD01GL002074 or TD01GL002874 or TD01GL002876 or TD01GL003598 or TD01GL003599

395. tRNA (guanine37-N1)-methyltransferase;tRNA m1G37 methyltransferase, EC 2.1.1.228
   Guanine37-in-tRNA + S-adenosyl-L-methionine => S-adenosyl-L-homocysteine + H+ + an N1-methylguanine37 in tRNA  (system)
   Genes: TD01GL000465

396. glycolate:cation symporter
   <=>
   Genes: TD01GL003050

397. D-cystine ABC transporter, EC 7.4.2.12
   ATP + H2O => ADP + H+ + phosphate  (system)
   Genes: TD01GL001623 or TD01GL002680 or TD01GL003254 or TD01GL003255 or TD01GL003256

398. transport of a quarternary amine, EC 7.6.2.9
   ATP + H2O => ADP + H+ + phosphate  (system)
   Genes: TD01GL002335 or TD01GL002888 or TD01GL002889

399. glycerol-2-phosphatase;glycerol-2-phosphate phosphatase, EC 3.1.3.19
   glycerol 2-phosphate + H2O => glycerol + phosphate  (system)
   Genes: TD01GL000667 or TD01GL000850

400. transport of ferrichrome
   =>
   Genes: TD01GL001000 or TD01GL003662

401. maltotetraose ABC transporter, EC 7.5.2.1
   ATP + H2O => ADP + H+ + phosphate  (system)
   Genes: TD01GL000557 or TD01GL001029 or TD01GL001081 or TD01GL001414 or TD01GL001423 or TD01GL001434 or TD01GL001435 or TD01GL001436

402. tRNA adenosine34 deaminase
   H+ + H2O + [tRNAArg2]-adenosine34 => ammonium + Hypoxanthine-37-In-tRNA-Alanines  (system)
   Genes: TD01GL003101

403. N-carbamoyl-L-amino-acid hydrolase, EC 3.5.1.87
   N-Carbamoyl-L-Amino-Acids + 2 H+ + H2O => ammonium + CO2 + L-Amino-Acids  (system)
   Genes: TD01GL003366 or TD01GL003387

404. putrescine/spermidine ABC transporter;transport of putresince, EC 7.6.2.16
   ATP + H2O => ADP + H+ + phosphate  (system)
   Genes: TD01GL001195 or TD01GL001196 or TD01GL001197 or TD01GL001198 or TD01GL003167 or TD01GL003311 or TD01GL003428

405. sulfadiazine efflux pump
   =>
   Genes: TD01GL003719

406. RNA decapping hydrolase
   a 5'-NAD-capped-[RNA] + H2O => a 5'-phospho-adenosine-[RNA] + beta-nicotinamide D-ribonucleotide + 2 H+  (system)
   Genes: TD01GL001773

407. water channel AqpZ
   <=>
   Genes: TD01GL003757

408. transport of tellurite
   <=>
   Genes: TD01GL003050
   Evidence: PMID 19368559

409. scyllo-inositol dehydrogenase (NADP+), EC 1.1.1.371
   scyllo-inositol + NADP+ <=> scyllo-inosose + NADPH + H+  (system)
   Genes: TD01GL002564
   Evidence: PMID 20133360

410. R05659
   scyllo-inosose <=> D-2,3-Diketo 4-deoxy-epi-inositol + H2O  (system)
   Genes: TD01GL003413

411. transport of glutathione, EC 7.4.2.10
   ATP + H2O => ADP + H+ + phosphate  (system)
   Genes: TD01GL000686 or TD01GL000687 or TD01GL001091

412. selenate ABC transporter;selenate  ABC transporter
   ATP + H2O => ADP + H+ + phosphate  (system)
   Genes: TD01GL001218 or TD01GL001219 or TD01GL001220 or TD01GL001221 or TD01GL003011

413. dihydroorotate dehydrogenase, EC 1.3.5.2
   (S)-dihydroorotate + UQ => orotate + UQH2  (system)
   Genes: TD01GL001120

414. transport of GlcNAc-1,6-anhMurNAc-L-Ala-gamma-D-Glu-DAP-D-Ala
   <=>
   Genes: TD01GL002152

415. ABC complex for formation and release of holoCcmE, EC 7.6.2.5
   ATP + H2O => ADP + H+ + phosphate  (system)
   Genes: TD01GL000749 or TD01GL000750 or TD01GL000751 or TD01GL000753

416. D-ribulose 5-phosphate 1-dehydrogenase
   NADH + H+ + D-ribulose 5-phosphate => 1-deoxy-D-xylulose 5-phosphate + NAD+ + H2O  (system)
   Genes: TD01GL000396
   Evidence: PMID 25326299

417. vitamin B12 ABC transporter, EC 7.6.2.8
   ATP + H2O => ADP + H+ + phosphate  (system)
   Genes: TD01GL001455 or TD01GL001456 or TD01GL003407

418. CCCP efflux pump
   =>
   Genes: TD01GL001036

419. RNA phosphohydrolase
   H2O + a 5' diphospho-[mRNA] => H+ + phosphate + a 5'-phospho-[mRNA]  (system)
   Genes: TD01GL002548

420. nickel ABC transporter
   ATP + H2O => ADP + H+ + phosphate  (system)
   Genes: TD01GL000690 or TD01GL001090

421. deoxycholate:Na+ antiport
   <=>
   Genes: TD01GL001311

422. K+:H+ symporter Kup;K+ transporter TrkH;K+ transporter TrkG
   <=>
   Genes: TD01GL000631 or TD01GL001433

423. D-selenomethionine transport
   ATP + H2O => ADP + H+ + phosphate  (system)
   Genes: TD01GL000499 or TD01GL001661 or TD01GL001662 or TD01GL001663 or TD01GL001757

424. serine/threonine:Na+ symporter
   <=>
   Genes: TD01GL002831

425. K+ transporting ATPase, EC 7.2.2.6
   ATP + H2O => ADP + H+ + phosphate  (system)
   Genes: TD01GL001428 or TD01GL001429 or TD01GL001430

426. guanosine:H+ antiporter
   <=>
   Genes: TD01GL000366

427. transport of a glycerophosphodiester, EC 7.6.2.10
   ATP + H2O => ADP + H+ + phosphate  (system)
   Genes: TD01GL000259 or TD01GL000260 or TD01GL000261 or TD01GL000262 or TD01GL002125 or TD01GL002126 or TD01GL003293 or TD01GL003294 or TD01GL003295 or TD01GL003296